pyruvate decarboxylation to acetyl CoA in an organism or community that the file does not name
Subsystem of L_lactis_NZ9000 (DriesClose/Validation-PaRMMoSaHN), a genome-scale metabolic model of an organism or community that the file does not name. It holds 11 reactions and 9 genes.

1. pyruvate:NAD+ 2-oxidoreductase (CoA-acetylating) (rxn00154_c0), EC 1.8.1.4, 1.6.4.3
   Pyruvate + NAD + CoA → CO2 + NADH + Acetyl-CoA  (cytosol)
   Genes: (KDHFCO_00395 and KDHFCO_00400) or KDHFCO_00385 or KDHFCO_00390 or KDHFCO_12095
   KEGG R00209; MetaNetX MNXR102425

2. acetyl-CoA:enzyme N6-(dihydrolipoyl)lysine S-acetyltransferase (rxn01871_c0), EC 2.3.1.12
   Acetyl-CoA + Dihydrolipoamide ⇌ CoA + S-Acetyldihydrolipoamide  (cytosol)
   Genes: KDHFCO_00390
   MetaNetX MNXR102430

3. 2-(alpha-Hydroxyethyl)thiamine diphosphate:lipoamide (rxn02342_c0), EC 1.2.4.1
   2-Hydroxyethyl-ThPP + Lipoamide ⇌ TPP + S-Acetyldihydrolipoamide  (cytosol)
   Genes: KDHFCO_00395 and KDHFCO_00400

4. pyruvate:thiamin diphosphate acetaldehydetransferase (decarboxylating) (rxn00011_c0), EC 2.2.1.6, 4.1.3.18
   H+ + Pyruvate + TPP → CO2 + 2-Hydroxyethyl-ThPP  (cytosol)
   Genes: KDHFCO_00395 and (KDHFCO_00400 or KDHFCO_06685) and (KDHFCO_06690 or KDHFCO_06850 or KDHFCO_12040)
   KEGG R00014; MetaNetX MNXR102428

5. glycine synthase (rxn00908_c0), EC 1.8.1.4, 1.6.4.3
   NAD + Glycine + Tetrahydrofolate → CO2 + NADH + NH3 + 5-10-Methylenetetrahydrofolate  (cytosol)
   Genes: KDHFCO_00385 or KDHFCO_12095
   KEGG R01221; MetaNetX MNXR100330

6. Dihydrolipoamide:NAD+ oxidoreductase (rxn01241_c0), EC 1.8.1.4, 1.6.4.3
   NAD + Dihydrolipoamide ⇌ H+ + NADH + Lipoamide  (cytosol)
   Genes: KDHFCO_00385 or KDHFCO_12095
   KEGG R01698; MetaNetX MNXR100066

7. pyruvate:[dihydrolipoyllysine-residue acetyltransferase]-lipoyllysine 2-oxidoreductase (decarboxylating, acceptor-acetylating) (rxn01242_c0), EC 1.2.4.1
   H+ + Pyruvate + Lipoamide → CO2 + S-Acetyldihydrolipoamide  (cytosol)
   Genes: KDHFCO_00395 and KDHFCO_00400

8. 2-oxoadipate dehydrogenase complex (rxn01418_c0), EC 1.8.1.4, 1.6.4.3
   H+ + NAD + CoA + 2-Oxoadipate → CO2 + NADH + Glutaryl-CoA  (cytosol)
   Genes: KDHFCO_00385 or KDHFCO_00390 or KDHFCO_12095
   KEGG R01933; MetaNetX MNXR94818

9. dihydrolipoylprotein:NAD+ oxidoreductase (rxn06493_c0), EC 1.8.1.4, 1.6.4.3
   NAD + Dihydrolipolprotein ⇌ H+ + NADH + Lipoylprotein  (cytosol)
   Genes: KDHFCO_00385 or KDHFCO_12095
   KEGG R03815; MetaNetX MNXR100069

10. 2-Oxoglutarate dehydrogenase complex (rxn08094_c0), EC 1.8.1.4, 1.6.4.3
   NAD + 2-Oxoglutarate + CoA → CO2 + NADH + Succinyl-CoA  (cytosol)
   Genes: KDHFCO_00385 or KDHFCO_00390 or KDHFCO_12095
   KEGG R08549; MetaNetX MNXR95655

11. enzyme N6-(dihydrolipoyl)lysine:NAD+ oxidoreductase (rxn15694_c0), EC 1.8.1.4, 1.6.4.3
   NAD + Dihydrolipoamide-E ⇌ H+ + NADH + Enzyme N6-(lipoyl)lysine  (cytosol)
   Genes: KDHFCO_00385 or KDHFCO_12095